One subsystem of Path2Models BMID000000141801, a genome-scale metabolic model of Bordetella avium (strain 197N): 7 reactions and 17 genes.
The model assigns no subsystems; reactions are grouped by the KEGG pathway of their KEGG reaction, so a group may be only a fragment of its pathway. Arrows are two-way because the pipeline did not curate directions.

1. L-Glutamine amidohydrolase, EC 1.4.1.13, 1.4.7.1, 3.5.1.2, 3.5.1.38, 4.3.3.6, 6.3.5.4, 6.3.5.5
   H2O + L-glutamine zwitterion <=> NH4(+) + L-glutamate  (intracellular)
   Genes: BAV2794 or BAV1931 or MetaCyc_GCKI_941_MONOMER or MetaCyc_GCKI_942_MONOMER or MetaCyc_GCKI_2859_MONOMER or MetaCyc_GCKI_3368_MONOMER or MetaCyc_GCKI_3369_MONOMER

2. L-glutamate:NAD+ oxidoreductase (deaminating), EC 1.4.1.2, 1.4.1.3, 1.4.1.4
   H2O + NAD(+) + L-glutamate <=> H(+) + NADH(2-) + NH4(+) + 2-oxoglutarate  (intracellular)
   Genes: BAV1836 or BAV3182 or BAV3291 or BAV3292

3. L-Glutamate:NADP+ oxidoreductase (deaminating), EC 1.4.1.13, 1.4.1.2, 1.4.1.3, 1.4.1.4
   H2O + NADP(+) + L-glutamate <=> H(+) + NH4(+) + 2-oxoglutarate + NADPH  (intracellular)
   Genes: BAV1836 or BAV3182 or BAV3291 or BAV3292 or MetaCyc_GCKI_3257_MONOMER or MetaCyc_GCKI_3368_MONOMER or MetaCyc_GCKI_3369_MONOMER or MetaCyc_GCKI_1864_MONOMER

4. D-Glutamine amidohydrolase, EC 3.5.1.2, 3.5.1.35, 3.5.1.38
   NH4(+) + D-glutamate <=> D-glutamine + H2O  (intracellular)
   Genes: BAV2794

5. glutamate racemase, EC 5.1.1.3
   L-glutamate <=> D-glutamate  (intracellular)

6. UDP-N-acetylmuramoyl-L-alanine:D-glutamate ligase(ADP-forming), EC 6.3.2.9
   H(+) + ADP + phosphate + UDP-N-acetylmuramoyl-L-alanyl-D-glutamate(4-) <=> UDP-N-acetylmuramoyl-L-alaninate(3-) + ATP + D-glutamate  (intracellular)
   Genes: BAV2881 or MetaCyc_GCKI_2947_MONOMER

7. UDP-N-acetylmuramate:L-alanine ligase (ADP-forming), EC 6.3.2.8
   H(+) + UDP-N-acetylmuramoyl-L-alaninate(3-) + ADP + phosphate <=> ATP + L-alanine zwitterion + UDP-N-acetyl-alpha-D-muramate  (intracellular)
   Genes: BAV2878 or MetaCyc_GCKI_2944_MONOMER

Subsystem: D-Glutamine and D-glutamate metabolism